A KEGG organism pathway
Organism: Ehrlichia chaffeensis Osceola (Prokaryotes > Bacteria > Alphaproteobacteria > Ehrlichia)
Projected from a reference pathway through KEGG orthologs, so not all of it need apply to this organism.
Only part of this genome's gene assignments is listed here.

## Reaction sequence 1
1. L-Glutamate => gamma-L-Glutamyl-L-cysteine. ATP + L-Glutamate + L-Cysteine <=> ADP + Orthophosphate + gamma-L-Glutamyl-L-cysteine (R00894, EC 6.3.2.2). Catalysed by glutamate---cysteine ligase: gshA (ECHOSC_0964).
2. gamma-L-Glutamyl-L-cysteine => Glutathione. ATP + gamma-L-Glutamyl-L-cysteine + Glycine <=> ADP + Orthophosphate + Glutathione (R00497, EC 6.3.2.3). Catalysed by glutathione synthase: gshB (ECHOSC_0294).

## Further reactions
  NADP+ => NADPH. Isocitrate + NADP+ <=> 2-Oxoglutarate + CO2 + NADPH + H+ (R00267, EC 1.1.1.42). Catalysed by isocitrate dehydrogenase: icd (ECHOSC_0070).

This pathway is Glutathione metabolism - Ehrlichia chaffeensis Osceola.
KEGG pathway echs00480
Class: Metabolism > Metabolism of other amino acids

## Modules complete in this genome
  Glutathione biosynthesis, glutamate => glutathione (M00118)
